C4GEM_v3 (hageman/DigiGEM): Glycosylphosphatidylinositol(GPI)-anchor biosynthesis
Organism: an organism or community that the file does not name
3 reactions.

reaction | equation | compartment | EC | gene rule | PMID
phosphatidylinositolglycan synthase family protein | 1-Phosphatidyl-D-myo-inositol + UDP-N-acetyl-D-glucosamine => G00143 + UDP | cytosol | 2.4.1.198 | - | -
mannosyltransferase family | Dolichyl phosphate D-mannose + G00145 => Dolichyl phosphate + G00146 | cytosol | 2.4.1.- | - | -
mannosyltransferase, putative | Dolichyl phosphate D-mannose + G00148 => Dolichyl phosphate + G00149 | cytosol | 2.4.1.- | - | -